Purine metabolism in Clostridium sp. CAG:217
Subsystem of 1262779.0 (lanl/friendlyNets), a genome-scale metabolic model of Clostridium sp. CAG:217. It holds 50 reactions and 28 genes.
The model file names no subsystems; reactions are grouped by the subsystem or pathway that their identifiers have in BiGG, VMH, KEGG or MetaCyc, so a group may be only a fragment of its pathway.

- Phosphate + Inosine <=> Ribose 1-phosphate + HYXN in the cytosol. inosine:phosphate alpha-D-ribosyltransferase (EC 2.4.2.1, 2.4.2.15), encoded by CDB52600.1.
- PRPP + HYXN => IMP + PPi + H+ in the cytosol. IMP:diphosphate phospho-D-ribosyltransferase (EC 2.4.2.8), encoded by CDB50909.1.
- GTP + L-Aspartate + IMP => Phosphate + GDP + 2 H+ + Adenylosuccinate in the cytosol. IMP:L-aspartate ligase (GDP-forming) (EC 6.3.4.4), encoded by CDB51948.1.
- Adenylosuccinate <=> Fumarate + AMP in the cytosol. N6-(1,2-dicarboxyethyl)AMP AMP-lyase (fumarate-forming) (EC 4.3.2.2), encoded by CDB52317.1 or CDB52317.1.
- SAICAR <=> H+ + Fumarate + AICAR in the cytosol. 1-(5'-Phosphoribosyl)-5-amino-4-(N-succinocarboxamide)-imidazole AMP-lyase (EC 4.3.2.2), encoded by CDB52317.1.
- AICAR + PPi + H+ <=> 5-Amino-4-imidazolecarboxyamide + PRPP in the cytosol. 1-(5'-Phosphoribosyl)-5-amino-4-imidazolecarboxamide:pyrophosphate phosphoribosyltransferase (EC 2.4.2.7), encoded by CDB52122.1.
- PRPP + Adenine => PPi + AMP + H+ in the cytosol. AMP:diphosphate phospho-D-ribosyltransferase (EC 2.4.2.7, 2.4.2.8), encoded by CDB52122.1.
- H2O + L-Glutamine + PRPP => 5-Phosphoribosylamine + PPi + L-Glutamate + H+ in the cytosol. 5-phosphoribosylamine:diphosphate phospho-alpha-D-ribosyltransferase (glutamate-amidating) (EC 2.4.2.14), encoded by CDB51370.1 or CDB51077.1.
- ATP + Glycine + 5-Phosphoribosylamine => ADP + Phosphate + H+ + GAR in the cytosol. 5-Phospho-D-ribosylamine:glycine ligase (ADP-forming) (EC 6.3.4.13), encoded by CDB51295.1.
- 10-Formyltetrahydrofolate + GAR <=> H+ + Tetrahydrofolate + N-Formyl-GAR in the cytosol. 10-Formyltetrahydrofolate:5'-phosphoribosylglycinamide formyltransferase (EC 2.1.2.2), encoded by CDB51297.1.
- 10-Formyltetrahydrofolate + AICAR <=> Tetrahydrofolate + FAICAR in the cytosol. 10-Formyltetrahydrofolate:5'-phosphoribosyl-5-amino-4-imidazolecarboxamide formyltransferase (EC 2.1.2.3), encoded by CDB52222.1.
- H2O + IMP <=> FAICAR in the cytosol. IMP 1,2-hydrolase (decyclizing) (EC 2.1.2.3, 3.5.4.10), encoded by CDB51296.1.
- H2O + ATP + L-Glutamine + N-Formyl-GAR => ADP + Phosphate + L-Glutamate + H+ + 5'-Phosphoribosylformylglycinamidine in the cytosol. 5'-Phosphoribosylformylglycinamide:L-glutamine amido-ligase (ADP-forming) (EC 6.3.5.3), encoded by CDB52049.1 and CDB52049.1.
- 5'-Phosphoribosylformylglycinamidine + ATP => AIR + ADP + Phosphate + H+ in the cytosol. 2-(Formamido)-N1-(5-phosphoribosyl)acetamidine cyclo-ligase (ADP-forming) (EC 6.3.3.1), encoded by CDB51298.1.
- PRPP + Guanine => PPi + H+ + GMP in the cytosol. GMP:diphosphate 5-phospho-alpha-D-ribosyltransferase (EC 2.4.2.22, 2.4.2.7, 2.4.2.8), encoded by CDB50909.1.
- ATP + H+ + GMP <=> ADP + GDP in the cytosol. ATP:GMP phosphotransferase (EC 2.7.4.8), encoded by CDB51719.1.
- XAN + PRPP => PPi + H+ + XMP in the cytosol. XMP:pyrophosphate phosphoribosyltransferase (EC 2.4.2.22, 2.4.2.8), encoded by CDB50914.1.
- H2O + ATP + L-Glutamine + XMP => GMP + PPi + AMP + L-Glutamate + 3 H+ in the cytosol. Xanthosine-5'-phosphate:L-glutamine amido-ligase (AMP-forming) (EC 6.3.5.2), encoded by CDB51684.1 or CDB51684.1.
- H2O + NAD + IMP <=> NADH + H+ + XMP in the cytosol. IMP:NAD+ oxidoreductase (EC 1.1.1.205), encoded by CDB51221.1.
- Deoxyinosine + Phosphate <=> HYXN + deoxyribose-1-phosphate in the cytosol. Deoxyinosine:orthophosphate ribosyltransferase (EC 2.4.2.1, 2.4.2.4), encoded by CDB52600.1.
- Deoxyadenosine + Phosphate <=> deoxyribose-1-phosphate + Adenine in the cytosol. Deoxyadenosine:orthophosphate ribosyltransferase (EC 2.4.2.1), encoded by CDB52600.1.
- Adenosine + Phosphate <=> Adenine + Ribose 1-phosphate in the cytosol. Adenosine:phosphate alpha-D-ribosyltransferase (EC 2.4.2.1), encoded by CDB52600.1.
- Guanosine + Phosphate <=> Guanine + Ribose 1-phosphate in the cytosol. guanosine:phosphate alpha-D-ribosyltransferase (EC 2.4.2.1, 2.4.2.15), encoded by CDB52600.1.
- Deoxyguanosine + Phosphate <=> Guanine + deoxyribose-1-phosphate in the cytosol. Deoxyguanosine:orthophosphate ribosyltransferase (EC 2.4.2.1, 2.4.2.4), encoded by CDB52600.1.
- Xanthosine + Phosphate <=> XAN + Ribose 1-phosphate in the cytosol. Xanthosine:orthophosphate ribosyltransferase (EC 2.4.2.-, 2.4.2.1), encoded by CDB52600.1.
- XTP + H2O => XMP + PPi + 2 H+ in the cytosol. XTP pyrophosphohydrolase (EC 3.6.1.-, 3.6.1.19, 3.6.1.66), encoded by CDB51666.1.
- Guanosine 3',5'-bis(diphosphate) + H2O => GDP + PPi in the cytosol. guanosine-3',5'-bis(diphosphate) 3'-diphosphohydrolase (EC 3.1.7.2), encoded by CDB50999.1.
- ITP + H2O => PPi + 2 H+ + IMP in the cytosol. Inosine 5'-triphosphate pyrophosphohydrolase (EC 3.6.1.-, 3.6.1.19, 3.6.1.8), encoded by CDB51666.1.
- ATP + AMP + H+ <=> 2 ADP in the cytosol. ATP:AMP phosphotransferase (EC 2.7.4.3), encoded by CDB51311.1.
- GTP + trdrd => H2O + dGTP + trdox in the cytosol. 2'-Deoxyguanosine 5'-triphosphate:oxydized-thioredoxin 2'-oxidoreductase (EC 1.17.4.2), encoded by CDB52226.1.
- dGTP + Pyruvate <=> dGDP + Phosphoenolpyruvate + H+ in the cytosol. dGTP:pyruvate 2-O-phosphotransferase (EC 2.7.1.40), encoded by CDB51649.1.
- Pyruvate + dATP <=> Phosphoenolpyruvate + H+ + dADP in the cytosol. dATP:pyruvate 2-O-phosphotransferase (EC 2.7.1.40), encoded by CDB51649.1.
- dAMP + ATP + H+ <=> ADP + dADP in the cytosol. ATP:dAMP phosphotransferase (EC 2.7.4.11, 2.7.4.3), encoded by CDB51311.1.
- dGMP + ATP + H+ <=> ADP + dGDP in the cytosol. ATP:(d)GMP phosphotransferase (EC 2.7.4.12, 2.7.4.8), encoded by CDB51719.1.
- H2O + dGTP => PPi + 2 H+ + dGMP in the cytosol. 2'-Deoxyguanosine 5'-triphosphate diphosphohydrolase (EC 3.6.1.-, 3.6.1.19), encoded by CDB50993.1.
- 5-phosphoribosyl-5-carboxyaminoimidazole <=> 5'-Phosphoribosyl-4-carboxy-5-aminoimidazole in the cytosol. 5-carboxyamino-1-(5-phospho-D-ribosyl)imidazole carboxymutase (EC 5.4.99.18), encoded by CDB51299.1.
- 5'-Phosphoribosyl-4-carboxy-5-aminoimidazole + ATP + L-Aspartate => SAICAR + ADP + Phosphate + H+ in the cytosol. 1-(5-Phosphoribosyl)-5-amino-4-carboxyimidazole:L-aspartate ligase (ADP-forming) (EC 6.3.2.6), encoded by CDB52316.1.
- ADPribose + H2O => AMP + 2 H+ + ribose-5-phosphate in the cytosol. ADPribose ribophosphohydrolase (EC 3.6.1.-, 3.6.1.13, 3.6.1.21), encoded by CDB52323.1.
- Pyruvate + GTP => GDP + Phosphoenolpyruvate + H+ in the cytosol. GTP:pyruvate 2-O-phosphotransferase (EC 2.7.1.40), encoded by CDB51649.1.
- ATP + GTP => Guanosine 5'-triphosphate,3'-diphosphate + AMP + 2 H+ in the cytosol. ATP:GTP 3'-diphosphotransferase (EC 2.7.6.5), encoded by CDB50999.1.
- H2O + GTP => Phosphate + GDP + H+ in the cytosol. GTP phosphohydrolase (vesicle-releasing) (EC 3.6.1.15, 3.6.1.5, 3.6.5.1), encoded by CDB51729.1.
- H2O + GTP => PPi + 2 H+ + GMP in the cytosol. GTP diphosphohydrolase (diphosphate-forming) (EC 3.6.1.19, 3.6.1.8), encoded by CDB50993.1.
- GDP + trdrd => H2O + dGDP + trdox in the cytosol. 2'-Deoxyguanosine 5'-diphosphate:oxidized-thioredoxin 2'-oxidoreductase (EC 1.17.4.1), encoded by CDB51234.1.
- H2O + ATP => PPi + AMP + 2 H+ in the cytosol. ATP diphosphohydrolase (diphosphate-forming) (EC 3.6.1.8), encoded by CDB50993.1.
- dITP + H2O => dIMP + PPi + 2 H+ in the cytosol. 2'-Deoxyinosine-5'-triphosphate pyrophosphohydrolase (EC 3.6.1.-, 3.6.1.19), encoded by CDB51666.1.
- ATP + trdrd => H2O + dATP + trdox in the cytosol. 2'-Deoxyadenosine 5'-triphosphate:oxydized-thioredoxin 2'-oxidoreductase (EC 1.17.4.2), encoded by CDB52226.1.
- 5-Hydroxy-2-oxo-4-ureido-2,5-dihydro-1H-imidazole-5-carboxylate => (R)-Allantoin + CO2 in the cytosol. rxn04457, no gene assigned.
- ATP + GDP => ADP + GTP in the cytosol. ATP:GDP phosphotransferase (EC 2.7.4.6), no gene assigned.
- ATP + Deoxyadenosine => ADP + H+ + dAMP in the cytosol. ATP:deoxyadenosine 5'-phosphotransferase (EC 2.7.1.76), no gene assigned.
- ATP + Adenosine => ADP + AMP + H+ in the cytosol. ATP:adenosine 5'-phosphotransferase (EC 2.7.1.20, 2.7.1.74), no gene assigned.

Genes: CDB50909.1, CDB52600.1, CDB52317.1, CDB52122.1, CDB51666.1, CDB50999.1, CDB51311.1, CDB51649.1, CDB51684.1, CDB52226.1, CDB51370.1, CDB51077.1, CDB51948.1, CDB51719.1, CDB52316.1, CDB50914.1, CDB51296.1, CDB51299.1, CDB52323.1, CDB51295.1, CDB51298.1, CDB52222.1, CDB51221.1, CDB51729.1, CDB50993.1, CDB52049.1, CDB51234.1, CDB51297.1